Transport, Inner Membrane in an organism or community that the file does not name (part 1 of 2)
Subsystem of SRR9275136.asm1 (Gibbons-Lab/2021_microbiome_course_data), a genome-scale metabolic model of an organism or community that the file does not name. It holds 202 reactions and 104 genes.
The model file names no subsystems; reactions are grouped by the subsystem or pathway that their identifiers have in BiGG, VMH, KEGG or MetaCyc, so a group may be only a fragment of its pathway.

1. 1,2 diacylglycerol transport via flipping (periplasm to cytoplasm, n-C14:0)
   1,2-Diacyl-sn-glycerol (ditetradecanoyl, n-C14:0) [periplasm] => 1,2-Diacyl-sn-glycerol (ditetradecanoyl, n-C14:0) [cytosol]

2. 1,2 diacylglycerol transport via flipping (periplasm to cytoplasm, n-C14:1)
   1,2-Diacyl-sn-glycerol (ditetradec-7-enoyl, n-C14:1) [periplasm] => 1,2-Diacyl-sn-glycerol (ditetradec-7-enoyl, n-C14:1) [cytosol]

3. 1,2 diacylglycerol transport via flipping (periplasm to cytoplasm, n-C16:0)
   1,2-Diacyl-sn-glycerol (dihexadecanoyl, n-C16:0) [periplasm] => 1,2-Diacyl-sn-glycerol (dihexadecanoyl, n-C16:0) [cytosol]

4. 1,2 diacylglycerol transport via flipping (periplasm to cytoplasm, n-C16:1)
   1,2-Diacyl-sn-glycerol (dihexadec-9-enoyl, n-C16:1) [periplasm] => 1,2-Diacyl-sn-glycerol (dihexadec-9-enoyl, n-C16:1) [cytosol]

5. 1,2 diacylglycerol transport via flipping (periplasm to cytoplasm, n-C18:0)
   1,2-Diacyl-sn-glycerol (dioctadecanoyl, n-C18:0) [periplasm] => 1,2-Diacyl-sn-glycerol (dioctadecanoyl, n-C18:0) [cytosol]

6. 1,2 diacylglycerol transport via flipping (periplasm to cytoplasm, n-C18:1)
   1,2-Diacyl-sn-glycerol (dioctadec-11-enoyl, n-C18:1) [periplasm] => 1,2-Diacyl-sn-glycerol (dioctadec-11-enoyl, n-C18:1) [cytosol]

7. (R)-Propane-1,2-diol facilitated transport (periplasm)
   (R)-Propane-1,2-diol [periplasm] <=> (R)-Propane-1,2-diol [cytosol]
   Genes: k141_41_85

8. (S)-Propane-1,2-diol facilitated transport (periplasm)
   (S)-Propane-1,2-diol [periplasm] <=> (S)-Propane-1,2-diol [cytosol]
   Genes: k141_41_85

9. 2 5 diketo D gluconate transport via proton symport  reversible  periplasm
   2,5-diketo-D-gluconate [periplasm] + H+ [periplasm] => 2,5-diketo-D-gluconate [cytosol] + H+ [cytosol]

10. 2-Acyl-sn-glycero-3-phosphoethanolamine (n-C12:0) transporter via facilitated diffusion (periplasm)
   2-Acyl-sn-glycero-3-phosphoethanolamine (n-C12:0) [periplasm] => 2-Acyl-sn-glycero-3-phosphoethanolamine (n-C12:0) [cytosol]

11. 2-Acyl-sn-glycero-3-phosphoethanolamine (n-C14:0) transporter via facilitated diffusion (periplasm)
   2-Acyl-sn-glycero-3-phosphoethanolamine (n-C14:0) [periplasm] => 2-Acyl-sn-glycero-3-phosphoethanolamine (n-C14:0) [cytosol]

12. 2-Acyl-sn-glycero-3-phosphoethanolamine (n-C14:1) transporter via facilitated diffusion (periplasm)
   2-Acyl-sn-glycero-3-phosphoethanolamine (n-C14:1) [periplasm] => 2-Acyl-sn-glycero-3-phosphoethanolamine (n-C14:1) [cytosol]

13. 2-Acyl-sn-glycero-3-phosphoethanolamine (n-C16:0) transporter via facilitated diffusion (periplasm)
   2-Acyl-sn-glycero-3-phosphoethanolamine (n-C16:0) [periplasm] => 2-Acyl-sn-glycero-3-phosphoethanolamine (n-C16:0) [cytosol]

14. 2-Acyl-sn-glycero-3-phosphoethanolamine (n-C16:1) transporter via facilitated diffusion (periplasm)
   2-Acyl-sn-glycero-3-phosphoethanolamine (n-C16:1) [periplasm] => 2-Acyl-sn-glycero-3-phosphoethanolamine (n-C16:1) [cytosol]

15. 2-Acyl-sn-glycero-3-phosphoethanolamine (n-C18:0) transporter via facilitated diffusion (periplasm)
   2-Acyl-sn-glycero-3-phosphoethanolamine (n-C18:0) [periplasm] => 2-Acyl-sn-glycero-3-phosphoethanolamine (n-C18:0) [cytosol]

16. 2-Acyl-sn-glycero-3-phosphoethanolamine (n-C18:1) transporter via facilitated diffusion (periplasm)
   2-Acyl-sn-glycero-3-phosphoethanolamine (n-C18:1) [periplasm] => 2-Acyl-sn-glycero-3-phosphoethanolamine (n-C18:1) [cytosol]

17. 2-Acyl-sn-glycero-3-phosphoglycerol (n-C12:0) transporter via facilitated diffusion (periplasm)
   2-Acyl-sn-glycero-3-phosphoglycerol (n-C12:0) [periplasm] => 2-Acyl-sn-glycero-3-phosphoglycerol (n-C12:0) [cytosol]

18. 2-Acyl-sn-glycero-3-phosphoglycerol (n-C14:0) transporter via facilitated diffusion (periplasm)
   2-Acyl-sn-glycero-3-phosphoglycerol (n-C14:0) [periplasm] => 2-Acyl-sn-glycero-3-phosphoglycerol (n-C14:0) [cytosol]

19. 2-Acyl-sn-glycero-3-phosphoglycerol (n-C14:1) transporter via facilitated diffusion (periplasm)
   2-Acyl-sn-glycero-3-phosphoglycerol (n-C14:1) [periplasm] => 2-Acyl-sn-glycero-3-phosphoglycerol (n-C14:1) [cytosol]

20. 2-Acyl-sn-glycero-3-phosphoglycerol (n-C16:0) transporter via facilitated diffusion (periplasm)
   2-Acyl-sn-glycero-3-phosphoglycerol (n-C16:0) [periplasm] => 2-Acyl-sn-glycero-3-phosphoglycerol (n-C16:0) [cytosol]

21. 2-Acyl-sn-glycero-3-phosphoglycerol (n-C16:1) transporter via facilitated diffusion (periplasm)
   2-Acyl-sn-glycero-3-phosphoglycerol (n-C16:1) [periplasm] => 2-Acyl-sn-glycero-3-phosphoglycerol (n-C16:1) [cytosol]

22. 2-Acyl-sn-glycero-3-phosphoglycerol (n-C18:0) transporter via facilitated diffusion (periplasm)
   2-Acyl-sn-glycero-3-phosphoglycerol (n-C18:0) [periplasm] => 2-Acyl-sn-glycero-3-phosphoglycerol (n-C18:0) [cytosol]

23. 2-Acyl-sn-glycero-3-phosphoglycerol (n-C18:1) transporter via facilitated diffusion (periplasm)
   2-Acyl-sn-glycero-3-phosphoglycerol (n-C18:1) [periplasm] => 2-Acyl-sn-glycero-3-phosphoglycerol (n-C18:1) [cytosol]

24. 2 ketogluconate transporter
   2-Dehydro-D-gluconate [periplasm] + H+ [periplasm] => 2-Dehydro-D-gluconate [cytosol] + H+ [cytosol]

25. 3,4DHBZ1t LPAREN pp RPAREN
   3,4-Dihydroxybenzoate [periplasm] + H+ [periplasm] => 3,4-Dihydroxybenzoate [cytosol] + H+ [cytosol]
   Genes: k141_36_99

26. 5-Dehydro-D-gluconate transport via proton symport, reversible (periplasm)
   5-Dehydro-D-gluconate [periplasm] + H+ [periplasm] => 5-Dehydro-D-gluconate [cytosol] + H+ [cytosol]
   Genes: k141_46_210

27. 4-aminobutyrate transport in via proton symport (periplasm)
   4-Aminobutanoate [periplasm] + H+ [periplasm] => 4-Aminobutanoate [cytosol] + H+ [cytosol]
   Genes: k141_47_45

28. N-Acetyl-D-glucosamine transport via PEP:Pyr PTS  (periplasm)
   N-Acetyl-D-glucosamine [periplasm] + Phosphoenolpyruvate [cytosol] => N-Acetyl-D-glucosamine 6-phosphate [cytosol] + Pyruvate [cytosol]
   Genes: k141_46_182 or k141_47_113 or (k141_46_182 and k141_47_113)

29. Adenine transport via proton symport (reversible) (periplasm)
   Adenine [periplasm] + H+ [periplasm] => Adenine [cytosol] + H+ [cytosol]
   Genes: k141_47_31 or k141_47_539

30. D-alanyl-D-alanine (DalaDala) transport via ABC system (periplasm)
   D-Alanyl-D-alanine [periplasm] + ATP [cytosol] + H2O [cytosol] => ADP [cytosol] + D-Alanyl-D-alanine [cytosol] + H+ [cytosol] + Phosphate [cytosol]
   Genes: (k141_36_90 and k141_47_244) or (k141_36_122 and k141_36_90 and k141_47_244) or (k141_36_122 and k141_36_87 and k141_36_88 and k141_47_242) or (k141_36_122 and k141_36_88 and k141_47_245 and k141_47_246) or (k141_36_122 and k141_36_90 and k141_47_244 and k141_47_245) or (k141_36_120 and k141_36_122 and k141_36_87 and k141_36_88 and k141_47_242) or (k141_36_120 and k141_36_122 and k141_36_87 and k141_47_242 and k141_47_244) or (k141_36_122 and k141_36_88 and k141_47_242 and k141_47_245 and k141_47_246)

31. L-alanine transport via ABC system (periplasm)
   L-Alanine [periplasm] + ATP [cytosol] + H2O [cytosol] => ADP [cytosol] + L-Alanine [cytosol] + H+ [cytosol] + Phosphate [cytosol]
   Genes: (k141_47_195 and k141_47_196 and k141_47_197 and k141_47_198) or (k141_46_78 and k141_46_79 and k141_46_80 and k141_46_81 and k141_47_194)

32. L-alanine transport in via proton symport (periplasm)
   L-Alanine [periplasm] + H+ [periplasm] => L-Alanine [cytosol] + H+ [cytosol]
   Genes: k141_46_106

33. L-arginine transport via ABC system (periplasm), EC 3.6.3.21
   L-Arginine [periplasm] + ATP [cytosol] + H2O [cytosol] => ADP [cytosol] + L-Arginine [cytosol] + H+ [cytosol] + Phosphate [cytosol]
   Genes: k141_47_227 or (k141_28_46 and k141_47_347) or (k141_31_11 and k141_47_349) or (k141_47_227 and k141_47_349) or (k141_47_344 and k141_47_345) or (k141_47_349 and k141_47_544) or (k141_28_78 and k141_47_226 and k141_47_269) or (k141_31_11 and k141_47_226 and k141_47_269) or (k141_47_226 and k141_47_227 and k141_47_347) or (k141_47_270 and k141_47_346 and k141_47_348) or (k141_28_78 and k141_47_269 and k141_47_349 and k141_47_737)

34. L lysine transport in via proton symport  periplasm
   L-Arginine [periplasm] + H+ [periplasm] => L-Arginine [cytosol] + H+ [cytosol]
   Genes: k141_41_38

35. L-aspartate transport via ABC system (periplasm), EC 3.6.3.21
   L-Aspartate [periplasm] + ATP [cytosol] + H2O [cytosol] => ADP [cytosol] + L-Aspartate [cytosol] + H+ [cytosol] + Phosphate [cytosol]
   Genes: (k141_47_269 and k141_47_346) or (k141_47_346 and k141_47_348) or (k141_47_270 and k141_47_346 and k141_47_348)

36. L-aspartate uptake via facillitated diffusion
   L-Aspartate [periplasm] <=> L-Aspartate [cytosol]

37. Beta-alanine transport in via proton symport (periplasm)
   Beta-Alanine [periplasm] + H+ [periplasm] => Beta-Alanine [cytosol] + H+ [cytosol]
   Genes: k141_46_106

38. Bicarbonate transport via ABC system (periplasm)
   ATP [cytosol] + H2O [cytosol] + Bicarbonate [periplasm] => ADP [cytosol] + H+ [cytosol] + Bicarbonate [cytosol] + Phosphate [cytosol]
   Genes: k141_28_46

39. Benzyl alcohol transport in via proton symport (periplasm)
   Benzyl alcohol [periplasm] + H+ [periplasm] => Benzyl alcohol [cytosol] + H+ [cytosol]

40. Calcium transport via ABC system (periplasm), EC 3.6.3.8
   ATP [cytosol] + Calcium [periplasm] + H2O [cytosol] => ADP [cytosol] + Calcium [cytosol] + H+ [cytosol] + Phosphate [cytosol]
   Genes: k141_23_13 or k141_36_81

41. Cellobiose transport via PEPPyr PTS
   Cellobiose [extracellular space] + Phosphoenolpyruvate [cytosol] => 6-Phospho-beta-D-glucosyl-(1,4)-D-glucose [cytosol] + Pyruvate [cytosol]
   Genes: k141_46_182

42. L-Cysteinylglycine (Cys-Gly) transport via ABC system (periplasm)
   ATP [cytosol] + Cys Gly [periplasm] + H2O [cytosol] => ADP [cytosol] + Cys Gly [cytosol] + H+ [cytosol] + Phosphate [cytosol]
   Genes: (k141_36_122 and k141_36_87 and k141_36_88 and k141_47_242) or (k141_36_122 and k141_36_88 and k141_47_245 and k141_47_246) or (k141_36_120 and k141_36_122 and k141_36_87 and k141_36_88 and k141_47_242) or (k141_36_120 and k141_36_122 and k141_36_87 and k141_47_242 and k141_47_244) or (k141_36_122 and k141_36_88 and k141_47_242 and k141_47_245 and k141_47_246)

43. Chitobiose transport via PEP:Pyr PTS (periplasm)
   N,N'-diacetylchitobiose [periplasm] + Phosphoenolpyruvate [cytosol] => Diacetylchitobiose-6-phosphate [cytosol] + Pyruvate [cytosol]
   Genes: k141_46_182

44. Chloramphenicol transport via diffusion  periplasm to cytosol
   Chloramphenicol [periplasm] => Chloramphenicol [cytosol]

45. CO2 transporter via diffusion (periplasm)
   CO2 [periplasm] <=> CO2 [cytosol]
   Genes: none (spontaneous)

46. Creatine transport via proton symport  reversible  periplasm
   Creatine cytosol [periplasm] + H+ [periplasm] => Creatine cytosol [cytosol] + H+ [cytosol]
   Genes: k141_46_89

47. L-carnitine transport via ABC system (periplasm)
   ATP [cytosol] + L-Carnitine [periplasm] + H2O [cytosol] => ADP [cytosol] + L-Carnitine [cytosol] + H+ [cytosol] + Phosphate [cytosol]
   Genes: k141_22_7

48. Copper transport via ABC system (periplasm), EC 3.6.3.4
   ATP [cytosol] + Copper [periplasm] + H2O [cytosol] => ADP [cytosol] + Copper [cytosol] + H+ [cytosol] + Phosphate [cytosol]
   Genes: k141_17_12 or k141_47_458

49. Co transport via diffusion (periplasm to cytosol)
   Carbon monoxide [periplasm] <=> Carbon monoxide [cytosol]
   Genes: none (spontaneous)

50. D-alanine transport via ABC peptide transporter
   D-Alanine [periplasm] + ATP [cytosol] + H2O [cytosol] => ADP [cytosol] + D-Alanine [cytosol] + H+ [cytosol] + Phosphate [cytosol]
   Genes: k141_47_195 and k141_47_196 and k141_47_197 and k141_47_198

51. D-alanine transport in via proton symport (periplasm)
   D-Alanine [periplasm] + H+ [periplasm] => D-Alanine [cytosol] + H+ [cytosol]
   Genes: k141_46_106

52. D-serine transport in via proton symport (periplasm)
   H+ [periplasm] + D-Serine [periplasm] => H+ [cytosol] + D-Serine [cytosol]
   Genes: k141_46_106

53. 1-deoxy-d-xyluose transport
   1-deoxy-D-xylulose [periplasm] + H+ [periplasm] => 1-deoxy-D-xylulose [cytosol] + H+ [cytosol]

54. Ethanolamine transport in via proton symport
   Ethanolamine [periplasm] + H+ [periplasm] => Ethanolamine [cytosol] + H+ [cytosol]
   Genes: k141_47_259

55. Formaldehyde transport via diffusion (periplasm)
   Formaldehyde [periplasm] <=> Formaldehyde [cytosol]
   Genes: none (spontaneous)

56. Iron (II) transport via ABC system (GTP) (periplasm)
   Fe2+ [periplasm] + GTP [cytosol] + H2O [cytosol] => Fe2+ [cytosol] + GDP [cytosol] + H+ [cytosol] + Phosphate [cytosol]
   Genes: k141_47_389

57. Iron (III) transport via ABC system (GTP) (periplasm)
   Iron (Fe3+) [periplasm] + GTP [cytosol] + H2O [cytosol] => Iron (Fe3+) [cytosol] + GDP [cytosol] + H+ [cytosol] + Phosphate [cytosol]
   Genes: k141_47_389

58. Enterochelin transport2 via ABC system periplasm
   ATP [cytosol] + Enterochelin [cytosol] + H2O [cytosol] => ADP [cytosol] + Enterochelin [periplasm] + H+ [cytosol] + Phosphate [cytosol]
   Genes: k141_22_46

59. Fructose transport via PEP:Pyr PTS (f6p generating) (periplasm)
   D-Fructose [periplasm] + Phosphoenolpyruvate [cytosol] => D-Fructose 6-phosphate [cytosol] + Pyruvate [cytosol]
   Genes: k141_46_182

60. D-fructose transport via PEP:Pyr PTS (periplasm)
   D-Fructose [periplasm] + Phosphoenolpyruvate [cytosol] => D-Fructose 1-phosphate [cytosol] + Pyruvate [cytosol]
   Genes: k141_46_182

61. Sn-glycerol-3-phosphocholine transport via ABC system (periplasm)
   ATP [cytosol] + Sn-Glycero-3-phosphocholine [periplasm] + H2O [cytosol] => ADP [cytosol] + Sn-Glycero-3-phosphocholine [cytosol] + H+ [cytosol] + Phosphate [cytosol]
   Genes: (k141_23_25 and k141_30_3) or (k141_23_25 and k141_30_4 and k141_41_22)

62. Sn-glycerol-3-phosphoethanolamine transport via ABC system (periplasm)
   ATP [cytosol] + Sn-Glycero-3-phosphoethanolamine [periplasm] + H2O [cytosol] => ADP [cytosol] + Sn-Glycero-3-phosphoethanolamine [cytosol] + H+ [cytosol] + Phosphate [cytosol]
   Genes: (k141_23_25 and k141_30_3) or (k141_23_25 and k141_30_4 and k141_41_22)

63. Sn-glycerol-3-phosphoglycerol transport via ABC system (periplasm)
   ATP [cytosol] + Glycerophosphoglycerol [periplasm] + H2O [cytosol] => ADP [cytosol] + Glycerophosphoglycerol [cytosol] + H+ [cytosol] + Phosphate [cytosol]
   Genes: (k141_23_25 and k141_30_3) or (k141_23_25 and k141_30_4 and k141_41_22)

64. Sn-glycerol-3-phosphoethanolamine transport via ABC system (periplasm)
   ATP [cytosol] + Sn-Glycero-3-phospho-1-inositol [periplasm] + H2O [cytosol] => ADP [cytosol] + Sn-Glycero-3-phospho-1-inositol [cytosol] + H+ [cytosol] + Phosphate [cytosol]
   Genes: (k141_23_25 and k141_30_3) or (k141_23_25 and k141_30_4 and k141_41_22)

65. D-galactose transport via ABC system (periplasm), EC 3.6.3.17
   ATP [cytosol] + D-Galactose [periplasm] + H2O [cytosol] => ADP [cytosol] + D-Galactose [cytosol] + H+ [cytosol] + Phosphate [cytosol]
   Genes: k141_47_357 or (k141_47_356 and k141_47_358 and k141_47_359) or (k141_47_356 and k141_47_357 and k141_47_358 and k141_47_359)

66. D-galactose transport in via proton symport (periplasm)
   D-Galactose [periplasm] + H+ [periplasm] => D-Galactose [cytosol] + H+ [cytosol]
   Genes: k141_22_44

67. D-gluconate transport via proton symport, reversible (periplasm)
   D-Gluconate [periplasm] + H+ [periplasm] => D-Gluconate [cytosol] + H+ [cytosol]
   Genes: k141_46_210

68. D-glucose transport via ABC system (periplasm), EC 3.6.3.17
   ATP [cytosol] + D-Glucose [periplasm] + H2O [cytosol] => ADP [cytosol] + D-Glucose [cytosol] + H+ [cytosol] + Phosphate [cytosol]
   Genes: k141_47_357 or (k141_23_25 and k141_30_4 and k141_47_173)

69. D-glucose transport via PEP:Pyr PTS (periplasm)
   D-Glucose [periplasm] + Phosphoenolpyruvate [cytosol] => D-Glucose 6-phosphate [cytosol] + Pyruvate [cytosol]
   Genes: k141_46_182

70. D-glucose transport in via proton symport (periplasm)
   D-Glucose [periplasm] + H+ [periplasm] => D-Glucose [cytosol] + H+ [cytosol]
   Genes: k141_22_44

71. L-glutamine transport via ABC system (periplasm), EC 3.6.3.21
   ATP [cytosol] + L-Glutamine [periplasm] + H2O [cytosol] => ADP [cytosol] + L-Glutamine [cytosol] + H+ [cytosol] + Phosphate [cytosol]
   Genes: (k141_47_227 and k141_47_344) or (k141_47_344 and k141_47_345)

72. Glutarate reversible transport via symport  periplasm
   Glutarate [periplasm] + H+ [periplasm] => Glutarate [cytosol] + H+ [cytosol]

73. L-glutamate transport via ABC system (periplasm), EC 3.6.3.21
   ATP [cytosol] + L-Glutamate [periplasm] + H2O [cytosol] => ADP [cytosol] + L-Glutamate [cytosol] + H+ [cytosol] + Phosphate [cytosol]
   Genes: (k141_47_269 and k141_47_346) or (k141_47_346 and k141_47_348) or (k141_47_270 and k141_47_346 and k141_47_348)

74. Glyceraldehyde facilitated diffusion (periplasm)
   D-Glyceraldehyde [periplasm] <=> D-Glyceraldehyde [cytosol]
   Genes: k141_41_85

75. Sn-Glycerol 3-phosphate transport via ABC system (periplasm), EC 3.6.3.20
   ATP [cytosol] + Glycerol 3-phosphate [periplasm] + H2O [cytosol] => ADP [cytosol] + Glycerol 3-phosphate [cytosol] + H+ [cytosol] + Phosphate [cytosol]
   Genes: (k141_23_25 and k141_30_3) or (k141_23_25 and k141_30_4 and k141_41_22)

76. Glycerol transport via channel (periplasm)
   Glycerol [cytosol] <=> Glycerol [periplasm]
   Genes: k141_41_85 (can also be spontaneous)

77. Guanine transport in via proton symport (periplasm)
   Guanine [periplasm] + H+ [periplasm] => Guanine [cytosol] + H+ [cytosol]
   Genes: k141_47_31 or k141_47_539

78. Guanine transport via diffusion (periplasm)
   Guanine [periplasm] <=> Guanine [cytosol]
   Genes: k141_47_31

79. H2O transport via diffusion (periplasm)
   H2O [periplasm] <=> H2O [cytosol]
   Genes: k141_47_666 (can also be spontaneous)

80. Mercury  Hg2  transport via diffusion  periplasm to cytoplasm
   Mercury charged 2 [periplasm] => Mercury charged 2 [cytosol]

81. L-histidine transport via ABC system (periplasm), EC 3.6.3.21
   ATP [cytosol] + H2O [cytosol] + L-Histidine [periplasm] => ADP [cytosol] + H+ [cytosol] + L-Histidine [cytosol] + Phosphate [cytosol]
   Genes: (k141_28_46 and k141_47_225) or (k141_47_225 and k141_47_227) or (k141_47_349 and k141_47_544) or (k141_47_225 and k141_47_227 and k141_47_349) or (k141_47_270 and k141_47_346 and k141_47_348) or (k141_46_78 and k141_46_79 and k141_46_80 and k141_46_81 and k141_47_194)

82. L-histidine reversible transport via proton symport (periplasm)
   H+ [periplasm] + L-Histidine [periplasm] => H+ [cytosol] + L-Histidine [cytosol]
   Genes: k141_46_93

83. Hypoxanthine transport in via proton symport (periplasm)
   H+ [periplasm] + Hypoxanthine [periplasm] => H+ [cytosol] + Hypoxanthine [cytosol]
   Genes: k141_47_31

84. Hypoxanthine transport (periplasm)
   Hypoxanthine [periplasm] <=> Hypoxanthine [cytosol]
   Genes: k141_47_31

85. L-idonate transport via proton symport, reversible (periplasm), EC 3.6.3
   H+ [periplasm] + L-Idonate [periplasm] => H+ [cytosol] + L-Idonate [cytosol]
   Genes: k141_46_210

86. L-isoleucine transport via ABC system (periplasm)
   ATP [cytosol] + H2O [cytosol] + L-Isoleucine [periplasm] => ADP [cytosol] + H+ [cytosol] + L-Isoleucine [cytosol] + Phosphate [cytosol]
   Genes: (k141_47_270 and k141_47_346 and k141_47_348) or (k141_47_195 and k141_47_196 and k141_47_197 and k141_47_198)

87. L-leucine transport via ABC system (periplasm)
   ATP [cytosol] + H2O [cytosol] + L-Leucine [periplasm] => ADP [cytosol] + H+ [cytosol] + L-Leucine [cytosol] + Phosphate [cytosol]
   Genes: (k141_47_270 and k141_47_346 and k141_47_348) or (k141_47_195 and k141_47_196 and k141_47_197 and k141_47_198) or (k141_46_78 and k141_46_79 and k141_46_80 and k141_46_81 and k141_47_194)

88. L-lysine transport via ABC system (periplasm), EC 3.6.3.21
   ATP [cytosol] + H2O [cytosol] + L-Lysine [periplasm] => ADP [cytosol] + H+ [cytosol] + L-Lysine [cytosol] + Phosphate [cytosol]
   Genes: k141_47_227 or (k141_28_46 and k141_47_347) or (k141_47_227 and k141_47_349) or (k141_47_269 and k141_47_346) or (k141_47_344 and k141_47_345) or (k141_47_349 and k141_47_544) or (k141_47_226 and k141_47_227 and k141_47_347) or (k141_47_269 and k141_47_271 and k141_47_272 and k141_47_349)

89. L-lysine transport in via proton symport (periplasm)
   H+ [periplasm] + L-Lysine [periplasm] => H+ [cytosol] + L-Lysine [cytosol]
   Genes: k141_41_38

90. Maltohexaose transport via ABC system (periplasm)
   ATP [cytosol] + H2O [cytosol] + Maltohexaose [periplasm] => ADP [cytosol] + H+ [cytosol] + Maltohexaose [cytosol] + Phosphate [cytosol]
   Genes: (k141_22_16 and k141_23_25 and k141_30_3) or (k141_23_19 and k141_23_25 and k141_30_3)

91. Maltose transport via ABC system (periplasm), EC 3.6.3.19
   ATP [cytosol] + H2O [cytosol] + Maltose [periplasm] => ADP [cytosol] + H+ [cytosol] + Maltose [cytosol] + Phosphate [cytosol]
   Genes: (k141_22_16 and k141_23_25 and k141_30_3) or (k141_23_19 and k141_23_25 and k141_30_3)

92. Maltose transport via PEP:Pyr PTS (periplasm)
   Maltose [periplasm] + Phosphoenolpyruvate [cytosol] => Maltose 6'-phosphate [cytosol] + Pyruvate [cytosol]
   Genes: k141_46_182

93. D-mannose transport via PEP:Pyr PTS (periplasm)
   D-Mannose [periplasm] + Phosphoenolpyruvate [cytosol] => D-Mannose 6-phosphate [cytosol] + Pyruvate [cytosol]
   Genes: k141_46_182

94. Methanol reversible transport via diffusion (periplasm)
   Methanol [periplasm] <=> Methanol [cytosol]
   Genes: none (spontaneous)

95. D-methionine transport via ABC system (periplasm)
   ATP [cytosol] + H2O [cytosol] + D-Methionine [periplasm] => ADP [cytosol] + H+ [cytosol] + D-Methionine [cytosol] + Phosphate [cytosol]
   Genes: (k141_36_29 and k141_36_30) or (k141_36_28 and k141_36_29 and k141_36_30)

96. L-methionine transport via ABC system (periplasm)
   ATP [cytosol] + H2O [cytosol] + L-Methionine [periplasm] => ADP [cytosol] + H+ [cytosol] + L-Methionine [cytosol] + Phosphate [cytosol]
   Genes: (k141_36_29 and k141_36_30) or (k141_36_28 and k141_36_29 and k141_36_30) or (k141_47_270 and k141_47_346 and k141_47_348)

97. Magnesium transport in via proton symport (periplasm)
   H+ [periplasm] + Magnesium [periplasm] => H+ [cytosol] + Magnesium [cytosol]
   Genes: k141_47_738

98. S-methylmethionine permease (periplasm)
   H+ [periplasm] + S-Methyl-L-methionine [periplasm] => H+ [cytosol] + S-Methyl-L-methionine [cytosol]
   Genes: k141_41_38

99. Nitrate transport via ABC system (periplasm), EC 3.6.3.26
   ATP [cytosol] + H2O [cytosol] + Nitrate [periplasm] => ADP [cytosol] + H+ [cytosol] + Nitrate [cytosol] + Phosphate [cytosol]
   Genes: k141_46_226 or k141_47_411

100. Ornithine transport via ABC system (periplasm), EC 3.6.3.21
   ATP [cytosol] + H2O [cytosol] + Ornithine [periplasm] => ADP [cytosol] + H+ [cytosol] + Ornithine [cytosol] + Phosphate [cytosol]
   Genes: k141_47_227 or (k141_28_46 and k141_47_347) or (k141_47_227 and k141_47_349) or (k141_47_349 and k141_47_544) or (k141_47_226 and k141_47_227 and k141_47_347) or (k141_47_269 and k141_47_271 and k141_47_272 and k141_47_349)